AGORA2 Treponema socranskii subsp socranskii VPI DR56BR1116 ATCC 35536: Nucleotide salvage pathway
Organism: Treponema socranskii subsp socranskii VPI DR56BR1116 ATCC 35536
4 reactions and 3 genes.

reaction | equation | compartment | EC | gene rule | PMID
ADPT: Adenine Phosphoribosyltransferase | Adenine + 5-Phospho-alpha-D-ribose 1-diphosphate -> AMP + Diphosphate | cytosol | 2.4.2.7, 2.4.2.8 | HMPREF1325_RS01635 | -
GUAPRT: Guanine Phosphoribosyltransferase | Guanine + 5-Phospho-alpha-D-ribose 1-diphosphate -> GMP + Diphosphate | cytosol | 2.4.2.22, 2.4.2.7, 2.4.2.8 | HMPREF1325_RS11715 | -
HXPRT: Hypoxanthine Phosphoribosyltransferase (Hypoxanthine) | Hypoxanthine + 5-Phospho-alpha-D-ribose 1-diphosphate -> IMP + Diphosphate | cytosol | 2.4.2.8 | HMPREF1325_RS11715 | -
UPPRT: uracil phosphoribosyltransferase | 5-Phospho-alpha-D-ribose 1-diphosphate + uracil -> Diphosphate + UMP | cytosol | 2.4.2.9 | unknown gene and HMPREF1325_RS09795 | -

Genes: HMPREF1325_RS01635, HMPREF1325_RS11715, HMPREF1325_RS09795